1348662.3 (emmamglass/PATHGENN): genome-scale metabolic model of Corynebacterium argentoratense DSM 44202
File 1348662.3.sbml in the GitHub repository emmamglass/PATHGENN.

The model has 983 reactions, 1063 metabolites and 677 genes. Metabolites by compartment: cytosol 1025, extracellular 38.
The model file names no subsystems; reactions are grouped by the subsystem or pathway that their identifiers have in BiGG, VMH, KEGG or MetaCyc, so a group may be only a fragment of its pathway.

Subsystems (reactions, genes):
- Reactions with no subsystem: 91, 75
- Purine metabolism: 78, 69
- Porphyrin and chlorophyll metabolism: 45, 43
- Exchange and demand reactions: 42, 0
- Pyrimidine metabolism: 36, 39
- Fatty acid biosynthesis: 36, 13
- Transport: 33, 0
- Glycolysis / Gluconeogenesis: 26, 31
- Cysteine and methionine metabolism: 24, 21
- Arginine and proline metabolism: 21, 21
- Phenylalanine metabolism: 20, 30
- Glycine, serine and threonine metabolism: 19, 27
- Ubiquinone and other terpenoid-quinone biosynthesis: 18, 16
- Phenylalanine, tyrosine and tryptophan biosynthesis: 18, 21
- Valine, leucine and isoleucine biosynthesis: 17, 10
- Alanine, aspartate and glutamate metabolism: 17, 19
- Pentose phosphate pathway: 15, 18
- Fatty acid elongation: 15, 8
- Histidine metabolism: 14, 17
- Terpenoid backbone biosynthesis: 14, 11
- One carbon pool by folate: 14, 10
- Nicotinate and nicotinamide metabolism: 13, 13
- Valine, leucine and isoleucine degradation: 13, 19
- Pantothenate and CoA biosynthesis: 13, 11
- Citrate cycle (TCA cycle): 12, 15
- Glycerophospholipid metabolism: 12, 11
- Fructose and mannose metabolism: 11, 14
- Starch and sucrose metabolism: 11, 12
- Amino sugar and nucleotide sugar metabolism: 11, 8
- Folate biosynthesis: 11, 9
- Biosynthesis of unsaturated fatty acids: 11, 5
- Lysine biosynthesis: 10, 20
- Glutathione metabolism: 10, 11
- Pyruvate metabolism: 9, 15
- Tyrosine metabolism: 9, 8
- Peptidoglycan biosynthesis: 8, 13
- Propanoate metabolism: 8, 10
- Galactose metabolism: 8, 9
- Thiamine metabolism: 8, 7
- Glyoxylate and dicarboxylate metabolism: 7, 15
- Selenocompound metabolism: 6, 16
- Glycerolipid metabolism: 6, 12
- Fatty Acid Degradation: 6, 13
- Drug metabolism - other enzymes: 6, 8
- Methane metabolism: 6, 6
- Benzoate degradation: 6, 6
- Glucosinolate biosynthesis: 6, 1
- Biotin metabolism: 5, 6
- beta-Alanine metabolism: 5, 7
- Tryptophan metabolism: 5, 7
- Riboflavin metabolism: 4, 4
- Carotenoid biosynthesis: 4, 1
- Streptomycin biosynthesis: 4, 5
- Vitamin B6 metabolism: 4, 3
- D-Glutamine and D-glutamate metabolism: 4, 5
- Dioxin degradation: 4, 2
- Nitrogen metabolism: 3, 6
- Taurine and hypotaurine metabolism: 3, 4
- Limonene and pinene degradation: 3, 4
- phytyl diphosphate biosynthesis: 3, 1
- Sulfur metabolism: 3, 6
- Lipopolysaccharide biosynthesis: 3, 3
- Drug metabolism - cytochrome P450: 3, 1
- Carbon fixation in photosynthetic organisms: 2, 3
- Chloroalkane and chloroalkene degradation: 2, 4
- Pentose and glucuronate interconversions: 2, 2
- Steroid degradation: 2, 2
- Butirosin and neomycin biosynthesis: 2, 1
- molybdenum cofactor biosynthesis: 2, 6
- Arachidonic acid metabolism: 2, 2
- Naphthalene degradation: 2, 2
- Biosynthesis of type II polyketide products: 2, 2
- Aminoacyl-tRNA biosynthesis: 2, 3
- Lysine degradation: 2, 1
- Styrene degradation: 2, 4
- Aminobenzoate degradation: 2, 4
- Sphingolipid metabolism: 2, 2
- Primary bile acid biosynthesis: 2, 1
- D-Alanine metabolism: 2, 2
- Xylene degradation: 2, 1
- L-lysine degradation IX: 2, 0
- Biosynthesis of ansamycins: 1, 2
- Biosynthesis of 12-, 14- and 16-membered macrolides: 1, 1
- superpathway of seleno-compound metabolism: 1, 1
- Synthesis and degradation of ketone bodies: 1, 3
- Geraniol degradation: 1, 3
- unsaturated, even numbered fatty acid beta-oxidation: 1, 4
- glycerol degradation V: 1, 1
- Phenylpropanoid biosynthesis: 1, 1
- Lipoic acid metabolism: 1, 1
- N-Glycan biosynthesis: 1, 4
- superpathway of cytosolic glycolysis (plants), pyruvate dehydrogenase and TCA cycle: 1, 6
- acetyl-CoA fermentation to butanoate II: 1, 1
- pyruvate fermentation to acetate and lactate I: 1, 6
- cyanate degradation: 1, 1
- phenazine-1-carboxylate biosynthesis: 1, 1
- enterobacterial common antigen biosynthesis: 1, 1
- DDT degradation: 1, 2
- beta-alanine biosynthesis II: 1, 1
- Metabolism of xenobiotics by cytochrome P450: 1, 1
- Retinol metabolism: 1, 1
- 4-hydroxyphenylacetate degradation: 1, 1
- Toluene degradation: 1, 1
- fatty acid beta-oxidation II (peroxisome): 1, 1
- Ether lipid metabolism: 1, 1
- Cyanoamino acid metabolism: 1, 1
- ribose phosphorylation: 1, 1
- Steroid hormone biosynthesis: 1, 1
- Butanoate metabolism: 1, 1
- Chlorocyclohexane and chlorobenzene degradation: 1, 1
- Caprolactam degradation: 1, 1
- iron reduction and absorption: 1, 0
- poly(ribitol phosphate) wall teichoic acid biosynthesis I (B. subtilis): 1, 0
- L-lysine degradation XI (mammalian): 1, 0
- L-proline biosynthesis II (from arginine): 1, 0
- rubber biosynthesis: 1, 0
- L-lysine biosynthesis I: 1, 0
- C4 photosynthetic carbon assimilation cycle, NAD-ME type: 1, 0

Biomass reaction Biomass Reaction: 0.4 Protein biosynthesis + 0.15 RNA transcription + 0.05 DNA replication + 0.05 Lipid + 0.2 Cell Wall polymer + 0.2 Cofactor Pool + 20 H2O + 20 ATP => Biomass + 20 ADP + 20 Phosphate